Reactions with no subsystem in Sphingomonas phyllosphaerae (part 1 of 3)
Subsystem of Sphingomonas_phyllosphaerae_5_2_SEED_model (roschlec/phdproject), a genome-scale metabolic model of Sphingomonas phyllosphaerae. It holds 390 reactions and 295 genes.

- ATP + CoA + fa6 → PPi + AMP + fa6coa in the cytosol_0. FACOAL160(ISO) (EC 6.2.1.3), encoded by fig|6666666.260994.peg.3289 or fig|6666666.260994.peg.2797 or fig|6666666.260994.peg.1298 or fig|6666666.260994.peg.468.
- fa6coa + 1-isohexadecanoyl-sn-glycerol 3-phosphate → CoA + H+ + 1,2-diisohexadecanoyl-sn-glycerol 3-phosphate in the cytosol_0. isohexadecanoyl-1-acylglycerol-3-phosphate O-acyltransferase (EC 2.3.1.51), encoded by fig|6666666.260994.peg.3299 or fig|6666666.260994.peg.67.
- CTP + 1,2-diisohexadecanoyl-sn-glycerol 3-phosphate ⇌ PPi + H+ + CDP-1,2-diisohexadecanoylglycerol in the cytosol_0. isohexadecanoyl-phosphatidate cytidylyltransferase (EC 2.7.7.41), encoded by fig|6666666.260994.peg.1807.
- L-Serine + CDP-1,2-diisohexadecanoylglycerol → CMP + 2 H+ + Diisohexadecanoylphosphatidylserine in the cytosol_0. isohexadecanoyl-CDPdiacylglycerol-serine O-phosphatidyltransferase (EC 2.7.8.8), encoded by fig|6666666.260994.peg.1813.
- 2 H+ + Diisohexadecanoylphosphatidylserine ⇌ CO2 + Diisohexadecanoylphosphatidylethanolamine in the cytosol_0. isohexadecanoyl-phosphatidylserine decarboxylase (EC 4.1.1.65), encoded by fig|6666666.260994.peg.2375 or fig|6666666.260994.peg.895 or fig|6666666.260994.peg.1814.
- Glycerol-3-phosphate + CDP-1,2-diisohexadecanoylglycerol ⇌ CMP + Diisohexadecanoylphosphatidylglycerophosphate in the cytosol_0. isohexadecanoyl-CDPdiacylglycerol:sn-glycerol-3-phosphate 3-phosphatidyltransferase (EC 2.7.8.5), encoded by fig|6666666.260994.peg.2133.
- Glycerol-3-phosphate + fa6coa → CoA + 1-isohexadecanoyl-sn-glycerol 3-phosphate in the cytosol_0. isohexadecanoyl-glycerol-3-phosphate O-acyltransferase (EC 2.3.1.15), encoded by fig|6666666.260994.peg.450 and fig|6666666.260994.peg.3435.
- CoA + 2 H+ + 14-methyl-pentadecanoyl-ACP ⇌ fa6coa + ACP in the cytosol_0. 14-methyl-pentadecanoyl-ACP:[acyl-carrier-protein] transferase (EC 2.3.1.0), encoded by fig|6666666.260994.peg.2299.
- CoA + Myristoyl-ACP ⇌ Myristoyl-CoA + ACP in the cytosol_0. Acyl carrier protein acetyltransferase, encoded by fig|6666666.260994.peg.2299.
- Glycerol-3-phosphate + Myristoyl-CoA → CoA + 1-tetradecanoyl-sn-glycerol 3-phosphate in the cytosol_0. myristoyl-glycerol-3-phosphate O-acyltransferase (EC 2.3.1.15), encoded by fig|6666666.260994.peg.3435 and fig|6666666.260994.peg.450.
- H+ + Myristoyl-ACP + 1-tetradecanoyl-sn-glycerol 3-phosphate → ACP + 1,2-ditetradecanoyl-sn-glycerol 3-phosphate in the cytosol_0. 1-tetradecanoyl-sn-glycerol 3-phosphate O-acyltransferase (n-C14:0) (EC 2.3.1.51), encoded by fig|6666666.260994.peg.3299 or fig|6666666.260994.peg.67.
- CoA + H+ + Octodecanoyl-ACP ⇌ strcoa + ACP in the cytosol_0. stearyl-ACP:[acyl-carrier-protein] transferase (EC 2.3.1.3), encoded by fig|6666666.260994.peg.2299.
- H+ + strcoa + 1-octadecanoyl-sn-glycerol 3-phosphate → CoA + 1,2-dioctadecanoyl-sn-glycerol 3-phosphate in the cytosol_0. stearoyl-1-acylglycerol-3-phosphate O-acyltransferase (EC 2.3.1.51), encoded by fig|6666666.260994.peg.67 or fig|6666666.260994.peg.3299.
- CTP + 1,2-dioctadecanoyl-sn-glycerol 3-phosphate ⇌ PPi + H+ + CDP-1,2-dioctadecanoylglycerol in the cytosol_0. CDP-diacylglycerol synthetase (n-C18:0) (EC 2.7.7.41), encoded by fig|6666666.260994.peg.1807.
- L-Serine + CDP-1,2-dioctadecanoylglycerol → CMP + 2 H+ + phosphatidylserine dioctadecanoyl in the cytosol_0. Phosphatidylserine syntase (n-C18:0) (EC 2.7.8.8), encoded by fig|6666666.260994.peg.1813.
- 2 H+ + phosphatidylserine dioctadecanoyl ⇌ CO2 + phosphatidylethanolamine dioctadecanoyl in the cytosol_0. Phosphatidylserine decarboxylase (n-C18:0) (EC 4.1.1.65), encoded by fig|6666666.260994.peg.895 or fig|6666666.260994.peg.2375 or fig|6666666.260994.peg.1814.
- 0.50987 Glycine + 0.00309647 10-Formyltetrahydrofolate + 0.0250106 Peptidoglycan polymer (n subunits) + 0.127801 L-Methionine + 0.427934 L-Alanine + 0.010648 Isoheptadecanoylcardiolipin (B. subtilis) + 0.0160207 TTP + 0.0250106 Bactoprenyl diphosphate + 0.00309647 NADP + 0.00309647 S-Adenosyl-L-methionine + 0.00309647 Pyridoxal phosphate + 0.352233 L-Valine + 0.010648 Diisoheptadecanoylphosphatidylethanolamine + 0.211073 L-Threonine + 0.00309647 Mn2+ + 0.200831 L-Aspartate + 0.010648 Dianteisoheptadecanoylphosphatidylethanolamine + 35.5403 H2O + 0.0841036 CTP + 0.010648 Diisoheptadecanoylphosphatidylglycerol + 0.00309647 Heme + 0.00309647 Tetrahydrofolate + 0.010648 Anteisoheptadecanoylcardiolipin (B. subtilis) + 0.00309647 Calomide + 0.00309647 Zn2+ + 0.184355 L-Proline + 0.00309647 ACP + DNA replication + 0.0160207 dGTP + Protein biosynthesis + 0.375389 L-Leucine + 0.00309647 Riboflavin + 0.00309647 GSH + 0.00309647 5-Methyltetrahydrofolate + 0.00309647 TPP + 0.135407 GTP + 40.1102 ATP + 0.00309647 K+ + 0.154519 L-Phenylalanine + 0.219088 L-Glutamine + 0.00309647 Menaquinone 8 + 0.00309647 Fe2+ + 0.00309647 Co2+ + 0.00309647 Siroheme + 0.00309647 2-Demethylmenaquinone 8 + 0.219088 L-Glutamate + 0.200831 L-Asparagine + 0.00309647 Sulfate + 0.00309647 FAD + 0.010648 Dianteisoheptadecanoylphosphatidylglycerol + 0.0792636 L-Histidine + 0.285438 L-Lysine + 0.010648 Phosphatidylglycerol dioctadecanoyl + 0.00309647 Putrescine + 0.010648 Stearoylcardiolipin (B. subtilis) + 0.0761465 L-Cysteine + 0.0160207 dATP + 0.00309647 Ca2+ + 0.241799 L-Isoleucine + 0.179456 L-Serine + 0.00309647 CoA + 0.00309647 Mg + 0.120677 L-Tyrosine + 0.246697 L-Arginine + 0.010648 phosphatidylethanolamine dioctadecanoyl + 0.0160207 dCTP + 0.00309647 fe3 + 0.00309647 NAD + 0.00309647 Ubiquinone-8 + 0.0472019 L-Tryptophan + 0.00309647 Cu2+ + RNA transcription + 0.0250106 core oligosaccharide lipid A + 0.00309647 Spermidine + 0.00309647 Cl- + 0.0908319 UTP → Biomass + 40 ADP + 0.00309647 Dimethylbenzimidazole + 40 H+ + 0.00309647 apo-ACP + 39.9969 Phosphate + 0.00309647 Cobinamide + 0.0250106 Peptidoglycan polymer (n-1 subunits) + 0.484601 PPi in the cytosol_0. GramNegativeBiomass auto biomass, no gene assigned.
- Undecaprenyl-diphospho-N-acetylmuramoyl--N-acetylglucosamine-L-ala-D-glu-meso-2-6-diaminopimeloyl-D-ala-D-ala + Peptidoglycan polymer (n-1 subunits) ⇌ Bactoprenyl diphosphate + Peptidoglycan polymer (n subunits) in the cytosol_0. Peptidoglycan subunit synthesis, encoded by fig|6666666.260994.peg.2242 or fig|6666666.260994.peg.63 or fig|6666666.260994.peg.229.
- Glycerol-3-phosphate + CDP-1,2-dioctadecanoylglycerol ⇌ CMP + Phosphatidylglycerophosphate dioctadecanoyl in the cytosol_0. Phosphatidylglycerol synthase (n-C18:0) (EC 2.7.8.5), encoded by fig|6666666.260994.peg.2133.
- Phosphatidylglycerophosphate dioctadecanoyl + H2O → H+ + Phosphate + Phosphatidylglycerol dioctadecanoyl in the cytosol_0. phosphatidylglycerol phosphate phosphatase (n-C18:0) (EC 3.1.3.27), encoded by unknown gene.
- 2 Phosphatidylglycerol dioctadecanoyl ⇌ Glycerol + Stearoylcardiolipin (B. subtilis) in the cytosol_0. stearoyl-cardiolipin synthase, encoded by fig|6666666.260994.peg.3342.
- 2 Diisoheptadecanoylphosphatidylglycerol ⇌ Glycerol + Isoheptadecanoylcardiolipin (B. subtilis) in the cytosol_0. isoheptadecanoyl-cardiolipin synthase, encoded by fig|6666666.260994.peg.3342.
- 2 Dianteisoheptadecanoylphosphatidylglycerol ⇌ Glycerol + Anteisoheptadecanoylcardiolipin (B. subtilis) in the cytosol_0. anteisoheptadecanoyl-cardiolipin synthase, encoded by fig|6666666.260994.peg.3342.
- 2 Phosphatidylglycerol ditetradecanoyl ⇌ Glycerol + Myristoylcardiolipin (B. subtilis) in the cytosol_0. myristoyl-cardiolipin synthase, encoded by fig|6666666.260994.peg.3342.
- 2 Diisohexadecanoylphosphatidylglycerol ⇌ Glycerol + Isohexadecanoylcardiolipin (B. subtilis) in the cytosol_0. isohexadecanoyl-cardiolipin synthase, encoded by fig|6666666.260994.peg.3342.
- 2 Diisopentadecanoylphosphatidylglycerol ⇌ Glycerol + Isopentadecanoylcardiolipin (B. subtilis) in the cytosol_0. isopentadecanoyl-cardiolipin synthase, encoded by fig|6666666.260994.peg.3342.
- 2 Phosphatidylglycerol dihexadecanoyl ⇌ Glycerol + Palmitoylcardiolipin (B. subtilis) in the cytosol_0. palmitoyl-cardiolipin synthase, encoded by fig|6666666.260994.peg.3342.
- 2 Diisotetradecanoylphosphatidylglycerol ⇌ Glycerol + Isotetradecanoylcardiolipin (B. subtilis) in the cytosol_0. isotetradecanoyl-cardiolipin synthase, encoded by fig|6666666.260994.peg.3342.
- 2 Dianteisopentadecanoylphosphatidylglycerol ⇌ Glycerol + Anteisopentadecanoylcardiolipin (B. subtilis) in the cytosol_0. anteisopentadecanoyl-cardiolipin synthase, encoded by fig|6666666.260994.peg.3342.
- CoA + 2 H+ + 13-methyl-tetra-decanoyl-ACP ⇌ fa3coa + ACP in the cytosol_0. 13-methyl-tetra-decanoyl-ACP:[acyl-carrier-protein] transferase (EC 2.3.1.0), encoded by fig|6666666.260994.peg.2299.
- Glycerol-3-phosphate + fa3coa → CoA + 1-isopentadecanoyl-sn-glycerol 3-phosphate in the cytosol_0. isopentadecanoyl-glycerol-3-phosphate O-acyltransferase (EC 2.3.1.15), encoded by fig|6666666.260994.peg.3435 and fig|6666666.260994.peg.450.
- fa3coa + 1-isopentadecanoyl-sn-glycerol 3-phosphate → CoA + H+ + 1,2-diisopentadecanoyl-sn-glycerol 3-phosphate in the cytosol_0. isopentadecanoyl-1-acylglycerol-3-phosphate O-acyltransferase (EC 2.3.1.51), encoded by fig|6666666.260994.peg.67 or fig|6666666.260994.peg.3299.
- CTP + 1,2-diisopentadecanoyl-sn-glycerol 3-phosphate ⇌ PPi + H+ + CDP-1,2-diisopentadecanoylglycerol in the cytosol_0. isopentadecanoyl-phosphatidate cytidylyltransferase (EC 2.7.7.41), encoded by fig|6666666.260994.peg.1807.
- Glycerol-3-phosphate + CDP-1,2-diisopentadecanoylglycerol ⇌ CMP + Diisopentadecanoylphosphatidylglycerophosphate in the cytosol_0. isopentadecanoyl-CDPdiacylglycerol:sn-glycerol-3-phosphate 3-phosphatidyltransferase (EC 2.7.8.5), encoded by fig|6666666.260994.peg.2133.
- L-Serine + CDP-1,2-diisopentadecanoylglycerol → CMP + 2 H+ + Diisopentadecanoylphosphatidylserine in the cytosol_0. isopentadecanoyl-CDPdiacylglycerol-serine O-phosphatidyltransferase (EC 2.7.8.8), encoded by fig|6666666.260994.peg.1813.
- 2 H+ + Diisopentadecanoylphosphatidylserine ⇌ CO2 + Diisopentadecanoylphosphatidylethanolamine in the cytosol_0. isopentadecanoyl-phosphatidylserine decarboxylase (EC 4.1.1.65), encoded by fig|6666666.260994.peg.895 or fig|6666666.260994.peg.2375 or fig|6666666.260994.peg.1814.
- 2-Methylbutyryl-CoA + ACP ⇌ CoA + H+ + 2-methylbutyryl-ACP in the cytosol_0. 2-methylbutanoyl-CoA:[acyl-carrier-protein] transferase (EC 2.3.1.0), encoded by fig|6666666.260994.peg.2299.
- Malonyl-acyl-carrierprotein- + 2-methylbutyryl-ACP → CO2 + ACP + 4-methyl-3-oxo-hexanoyl-ACP in the cytosol_0. 4-methyl-3-oxo-hexanoyl-ACP:malonyl-[acyl-carrier-protein] C-acyltransferase (decarboxylating) (EC 2.3.1.0), encoded by fig|6666666.260994.peg.3434 and fig|6666666.260994.peg.2295.
- Isobutyryl-CoA + ACP ⇌ CoA + H+ + isobutyryl-ACP in the cytosol_0. 2-methylpropionyl-CoA:[acyl-carrier-protein] transferase (EC 2.3.1.0), encoded by fig|6666666.260994.peg.2299.
- Malonyl-acyl-carrierprotein- + isobutyryl-ACP → CO2 + ACP + 4-methyl-3-oxo-pentanoyl-ACP in the cytosol_0. 2-methylpropionyl-ACP:malonyl-[acyl-carrier-protein] C-acyltransferase (decarboxylating) (EC 2.3.1.0), encoded by fig|6666666.260994.peg.2295 and fig|6666666.260994.peg.3434.
- Glycerol-3-phosphate + Dodecanoyl-ACP ⇌ ACP + 1-dodecanoyl-sn-glycerol 3-phosphate in the cytosol_0. glycerol-3-phosphate acyltransferase (C12:0) (EC 2.3.1.15), encoded by fig|6666666.260994.peg.450 and fig|6666666.260994.peg.3435.
- CoA + 2 H+ + 14-methyl-hexa-decanoyl-ACP ⇌ fa12coa + ACP in the cytosol_0. 14-methyl-hexa-decanoyl-ACP:[acyl-carrier-protein] transferase (EC 2.3.1.0), encoded by fig|6666666.260994.peg.2299.
- fa12coa + 1-anteisoheptadecanoyl-sn-glycerol 3-phosphate → CoA + H+ + 1,2-dianteisoheptadecanoyl-sn-glycerol 3-phosphate in the cytosol_0. anteisoheptadecanoyl-1-acylglycerol-3-phosphate O-acyltransferase (EC 2.3.1.51), encoded by fig|6666666.260994.peg.67 or fig|6666666.260994.peg.3299.
- CTP + 1,2-dianteisoheptadecanoyl-sn-glycerol 3-phosphate ⇌ PPi + H+ + CDP-1,2-dianteisoheptadecanoylglycerol in the cytosol_0. anteisoheptadecanoyl-phosphatidate cytidylyltransferase (EC 2.7.7.41), encoded by fig|6666666.260994.peg.1807.
- L-Serine + CDP-1,2-dianteisoheptadecanoylglycerol → CMP + 2 H+ + Dianteisoheptadecanoylphosphatidylserine in the cytosol_0. anteisoheptadecanoyl-CDPdiacylglycerol-serine O-phosphatidyltransferase (EC 2.7.8.8), encoded by fig|6666666.260994.peg.1813.
- 2 H+ + Dianteisoheptadecanoylphosphatidylserine ⇌ CO2 + Dianteisoheptadecanoylphosphatidylethanolamine in the cytosol_0. anteisoheptadecanoyl-phosphatidylserine decarboxylase (EC 4.1.1.65), encoded by fig|6666666.260994.peg.2375 or fig|6666666.260994.peg.895 or fig|6666666.260994.peg.1814.
- Glycerol-3-phosphate + CDP-1,2-dianteisoheptadecanoylglycerol ⇌ CMP + Dianteisoheptadecanoylphosphatidylglycerophosphate in the cytosol_0. anteisoheptadecanoyl-CDPdiacylglycerol:sn-glycerol-3-phosphate 3-phosphatidyltransferase (EC 2.7.8.5), encoded by fig|6666666.260994.peg.2133.
- Dianteisoheptadecanoylphosphatidylglycerophosphate + H2O → Phosphate + H+ + Dianteisoheptadecanoylphosphatidylglycerol in the cytosol_0. anteisoheptadecanoyl-Phosphatidylglycerophosphate phosphohydrolase (EC 3.1.3.27), encoded by unknown gene.
- Glycerol-3-phosphate + fa12coa → CoA + 1-anteisoheptadecanoyl-sn-glycerol 3-phosphate in the cytosol_0. anteisoheptadecanoyl-glycerol-3-phosphate O-acyltransferase (EC 2.3.1.15), encoded by fig|6666666.260994.peg.450 and fig|6666666.260994.peg.3435.
- CoA + 2 H+ + 12-methyl-tetra-decanoyl-ACP ⇌ fa4coa + ACP in the cytosol_0. 12-methyl-tetra-decanoyl-ACP:[acyl-carrier-protein] transferase (EC 2.3.1.0), encoded by fig|6666666.260994.peg.2299.
- Glycerol-3-phosphate + fa4coa → CoA + 1-anteisopentadecanoyl-sn-glycerol 3-phosphate in the cytosol_0. anteisopentadecanoyl-glycerol-3-phosphate O-acyltransferase (EC 2.3.1.15), encoded by fig|6666666.260994.peg.450 and fig|6666666.260994.peg.3435.
- fa4coa + 1-anteisopentadecanoyl-sn-glycerol 3-phosphate → CoA + H+ + 1,2-dianteisopentadecanoyl-sn-glycerol 3-phosphate in the cytosol_0. anteisopentadecanoyl-1-acylglycerol-3-phosphate O-acyltransferase (EC 2.3.1.51), encoded by fig|6666666.260994.peg.3299 or fig|6666666.260994.peg.67.
- CTP + 1,2-dianteisopentadecanoyl-sn-glycerol 3-phosphate ⇌ PPi + H+ + CDP-1,2-dianteisopentadecanoylglycerol in the cytosol_0. anteisopentadecanoyl-phosphatidate cytidylyltransferase (EC 2.7.7.41), encoded by fig|6666666.260994.peg.1807.
- L-Serine + CDP-1,2-dianteisopentadecanoylglycerol → CMP + 2 H+ + Dianteisopentadecanoylphosphatidylserine in the cytosol_0. anteisopentadecanoyl-CDPdiacylglycerol-serine O-phosphatidyltransferase (EC 2.7.8.8), encoded by fig|6666666.260994.peg.1813.
- 2 H+ + Dianteisopentadecanoylphosphatidylserine ⇌ CO2 + Dianteisopentadecanoylphosphatidylethanolamine in the cytosol_0. anteisopentadecanoyl-phosphatidylserine decarboxylase (EC 4.1.1.65), encoded by fig|6666666.260994.peg.2375 or fig|6666666.260994.peg.895 or fig|6666666.260994.peg.1814.
- Glycerol-3-phosphate + CDP-1,2-dianteisopentadecanoylglycerol ⇌ CMP + Dianteisopentadecanoylphosphatidylglycerophosphate in the cytosol_0. anteisopentadecanoyl-CDPdiacylglycerol:sn-glycerol-3-phosphate 3-phosphatidyltransferase (EC 2.7.8.5), encoded by fig|6666666.260994.peg.2133.
- CoA + 2 H+ + 12-methyl-tridecanoyl-ACP ⇌ fa1coa + ACP in the cytosol_0. 12-methyl-tridecanoyl-ACP:[acyl-carrier-protein] transferase (EC 2.3.1.0), encoded by fig|6666666.260994.peg.2299.
- fa1coa + 1-isotetradecanoyl-sn-glycerol 3-phosphate → CoA + H+ + 1,2-diisotetradecanoyl-sn-glycerol 3-phosphate in the cytosol_0. isotetradecanoyl-1-acylglycerol-3-phosphate O-acyltransferase (EC 2.3.1.51), encoded by fig|6666666.260994.peg.3299 or fig|6666666.260994.peg.67.
- CTP + 1,2-diisotetradecanoyl-sn-glycerol 3-phosphate ⇌ PPi + H+ + CDP-1,2-diisotetradecanoylglycerol in the cytosol_0. isotetradecanoyl-phosphatidate cytidylyltransferase (EC 2.7.7.41), encoded by fig|6666666.260994.peg.1807.
- L-Serine + CDP-1,2-diisotetradecanoylglycerol → CMP + 2 H+ + Diisotetradecanoylphosphatidylserine in the cytosol_0. isotetradecanoyl-CDPdiacylglycerol-serine O-phosphatidyltransferase (EC 2.7.8.8), encoded by fig|6666666.260994.peg.1813.
- 2 H+ + Diisotetradecanoylphosphatidylserine ⇌ CO2 + Diisotetradecanoylphosphatidylethanolamine in the cytosol_0. isotetradecanoyl-phosphatidylserine decarboxylase (EC 4.1.1.65), encoded by fig|6666666.260994.peg.1814 or fig|6666666.260994.peg.2375 or fig|6666666.260994.peg.895.
- Glycerol-3-phosphate + CDP-1,2-diisotetradecanoylglycerol ⇌ CMP + Diisotetradecanoylphosphatidylglycerophosphate in the cytosol_0. isotetradecanoyl-CDPdiacylglycerol:sn-glycerol-3-phosphate 3-phosphatidyltransferase (EC 2.7.8.5), encoded by fig|6666666.260994.peg.2133.
- Glycerol-3-phosphate + fa1coa → CoA + 1-isotetradecanoyl-sn-glycerol 3-phosphate in the cytosol_0. isotetradecanoyl-glycerol-3-phosphate O-acyltransferase (EC 2.3.1.15), encoded by fig|6666666.260994.peg.450 and fig|6666666.260994.peg.3435.
- CoA + 2 H+ + 15-methyl-hexa-decanoyl-ACP ⇌ fa11coa + ACP in the cytosol_0. 15-methyl-hexa-decanoyl-ACP:[acyl-carrier-protein] transferase (EC 2.3.1.0), encoded by fig|6666666.260994.peg.2299.
- Glycerol-3-phosphate + fa11coa → CoA + 1-isoheptadecanoyl-sn-glycerol 3-phosphate in the cytosol_0. isoheptadecanoyl-glycerol-3-phosphate O-acyltransferase (EC 2.3.1.15), encoded by fig|6666666.260994.peg.450 and fig|6666666.260994.peg.3435.
- fa11coa + 1-isoheptadecanoyl-sn-glycerol 3-phosphate → CoA + H+ + 1,2-diisoheptadecanoyl-sn-glycerol 3-phosphate in the cytosol_0. isoheptadecanoyl-1-acylglycerol-3-phosphate O-acyltransferase (EC 2.3.1.51), encoded by fig|6666666.260994.peg.3299 or fig|6666666.260994.peg.67.
- CTP + 1,2-diisoheptadecanoyl-sn-glycerol 3-phosphate ⇌ PPi + H+ + CDP-1,2-diisoheptadecanoylglycerol in the cytosol_0. isoheptadecanoyl-phosphatidate cytidylyltransferase (EC 2.7.7.41), encoded by fig|6666666.260994.peg.1807.
- L-Serine + CDP-1,2-diisoheptadecanoylglycerol → CMP + 2 H+ + Diisoheptadecanoylphosphatidylserine in the cytosol_0. isoheptadecanoyl-CDPdiacylglycerol-serine O-phosphatidyltransferase (EC 2.7.8.8), encoded by fig|6666666.260994.peg.1813.
- 2 H+ + Diisoheptadecanoylphosphatidylserine ⇌ CO2 + Diisoheptadecanoylphosphatidylethanolamine in the cytosol_0. isoheptadecanoyl-phosphatidylserine decarboxylase (EC 4.1.1.65), encoded by fig|6666666.260994.peg.2375 or fig|6666666.260994.peg.895 or fig|6666666.260994.peg.1814.
- Glycerol-3-phosphate + CDP-1,2-diisoheptadecanoylglycerol ⇌ CMP + Diisoheptadecanoylphosphatidylglycerophosphate in the cytosol_0. isoheptadecanoyl-CDPdiacylglycerol:sn-glycerol-3-phosphate 3-phosphatidyltransferase (EC 2.7.8.5), encoded by fig|6666666.260994.peg.2133.
- H2O + Diisoheptadecanoylphosphatidylglycerophosphate → Phosphate + Diisoheptadecanoylphosphatidylglycerol + H+ in the cytosol_0. isoheptadecanoyl-Phosphatidylglycerophosphate phosphohydrolase (EC 3.1.3.27), encoded by unknown gene.
- Isovaleryl-CoA + ACP ⇌ CoA + H+ + isovaleryl-ACP in the cytosol_0. 3-methylbutanoyl-CoA:[acyl-carrier-protein] transferase (EC 2.3.1.0), encoded by fig|6666666.260994.peg.2299.
- Malonyl-acyl-carrierprotein- + isovaleryl-ACP → CO2 + ACP + 5-methyl-3-oxo-hexanoyl-ACP in the cytosol_0. 3-methylbutanoyl-ACP:malonyl-[acyl-carrier-protein] C-acyltransferase (decarboxylating) (EC 2.3.1.0), encoded by fig|6666666.260994.peg.2295 and fig|6666666.260994.peg.3434.
- NADPH + H+ + 5-methyl-3-oxo-hexanoyl-ACP ⇌ NADP + 5-methyl-3-hydroxy-hexanoyl-ACP in the cytosol_0. 5-methyl-3-oxo-hexanoyl-ACP:NADP+ oxidoreductase (EC 1.1.1.0), encoded by fig|6666666.260994.peg.2231 or fig|6666666.260994.peg.2298 or fig|6666666.260994.peg.1223 or fig|6666666.260994.peg.1461 or fig|6666666.260994.peg.1083 or fig|6666666.260994.peg.1977 or fig|6666666.260994.peg.1775 or fig|6666666.260994.peg.866 or fig|6666666.260994.peg.2078 or fig|6666666.260994.peg.912.
- 5-methyl-3-hydroxy-hexanoyl-ACP → 5-methyl-trans-hex-2-enoyl-ACP + H2O in the cytosol_0. 5-methyl-3-hydroxy-hexanoyl-ACP hydro-lyase (EC 4.2.1.0), encoded by unknown gene.
- NADH + H+ + 5-methyl-trans-hex-2-enoyl-ACP → NAD + 5-methyl-hexanoyl-ACP in the cytosol_0. 5-methyl-trans-hex-2-enoyl-ACP:NAD+ oxidoreductase (A-specific) (EC 1.3.1.0), encoded by fig|6666666.260994.peg.585.
- Malonyl-acyl-carrierprotein- + 5-methyl-hexanoyl-ACP → CO2 + ACP + 7-methyl-3-oxo-octanoyl-ACP in the cytosol_0. 5-methyl-hexanoyl-ACP:malonyl-[acyl-carrier-protein] C-acyltransferase (decarboxylating) (EC 2.3.1.0), encoded by fig|6666666.260994.peg.2295 and fig|6666666.260994.peg.3434.
- NADPH + H+ + 7-methyl-3-oxo-octanoyl-ACP ⇌ NADP + 7-methyl-3-hydroxy-octanoyl-ACP in the cytosol_0. 7-methyl-3-oxo-octanoyl-ACP:NADP+ oxidoreductase (EC 1.1.1.0), encoded by fig|6666666.260994.peg.2231 or fig|6666666.260994.peg.2298 or fig|6666666.260994.peg.1775 or fig|6666666.260994.peg.866 or fig|6666666.260994.peg.2078 or fig|6666666.260994.peg.912 or fig|6666666.260994.peg.1223 or fig|6666666.260994.peg.1977 or fig|6666666.260994.peg.1083 or fig|6666666.260994.peg.1461.
- 7-methyl-3-hydroxy-octanoyl-ACP → H2O + 7-methyl-trans-oct-2-enoyl-ACP in the cytosol_0. 7-methyl-3-hydroxy-octanoyl-ACP hydro-lyase (EC 4.2.1.0), encoded by unknown gene.
- NADH + H+ + 7-methyl-trans-oct-2-enoyl-ACP → NAD + 7-methyl-octanoyl-ACP in the cytosol_0. 7-methyl-trans-oct-2-enoyl-ACP:NAD+ oxidoreductase (A-specific) (EC 1.3.1.0), encoded by fig|6666666.260994.peg.585.
- Malonyl-acyl-carrierprotein- + 7-methyl-octanoyl-ACP → CO2 + ACP + 9-methyl-3-oxo-decanoyl-ACP in the cytosol_0. 7-methyl-octanoyl-ACP:malonyl-[acyl-carrier-protein] C-acyltransferase (decarboxylating) (EC 2.3.1.0), encoded by fig|6666666.260994.peg.2295 and fig|6666666.260994.peg.3434.
- NADPH + H+ + 9-methyl-3-oxo-decanoyl-ACP ⇌ NADP + 9-methyl-3-hydroxy-decanoyl-ACP in the cytosol_0. 9-methyl-3-oxo-decanoyl-ACP:NADP+ oxidoreductase (EC 1.1.1.0), encoded by fig|6666666.260994.peg.2231 or fig|6666666.260994.peg.2298 or fig|6666666.260994.peg.1223 or fig|6666666.260994.peg.1977 or fig|6666666.260994.peg.1461 or fig|6666666.260994.peg.1083 or fig|6666666.260994.peg.866 or fig|6666666.260994.peg.1775 or fig|6666666.260994.peg.912 or fig|6666666.260994.peg.2078.
- 9-methyl-3-hydroxy-decanoyl-ACP → 9-methyl-trans-dec-2-enoyl-ACP + H2O in the cytosol_0. 9-methyl-3-hydroxy-decanoyl-ACP hydro-lyase (EC 4.2.1.0), encoded by unknown gene.
- NADH + H+ + 9-methyl-trans-dec-2-enoyl-ACP → NAD + 9-methyl-decanoyl-ACP in the cytosol_0. 9-methyl-trans-dec-2-enoyl-ACP:NAD+ oxidoreductase (A-specific) (EC 1.3.1.0), encoded by fig|6666666.260994.peg.585.
- Malonyl-acyl-carrierprotein- + 9-methyl-decanoyl-ACP → CO2 + ACP + 11-methyl-3-oxo-dodecanoyl-ACP in the cytosol_0. 9-methyl-decanoyl-ACP:malonyl-[acyl-carrier-protein] C-acyltransferase (decarboxylating) (EC 2.3.1.0), encoded by fig|6666666.260994.peg.2295 and fig|6666666.260994.peg.3434.
- NADPH + H+ + 11-methyl-3-oxo-dodecanoyl-ACP ⇌ NADP + 11-methyl-3-hydroxy-dodecanoyl-ACP in the cytosol_0. 11-methyl-3-oxo-dodecanoyl-ACP:NADP+ oxidoreductase (EC 1.1.1.0), encoded by fig|6666666.260994.peg.2231 or fig|6666666.260994.peg.2298 or fig|6666666.260994.peg.866 or fig|6666666.260994.peg.1775 or fig|6666666.260994.peg.912 or fig|6666666.260994.peg.2078 or fig|6666666.260994.peg.1223 or fig|6666666.260994.peg.1461 or fig|6666666.260994.peg.1977 or fig|6666666.260994.peg.1083.
- 11-methyl-3-hydroxy-dodecanoyl-ACP → H2O + 11-methyl-trans-dodec-2-enoyl-ACP in the cytosol_0. 11-methyl-3-hydroxy-dodecanoyl-ACP hydro-lyase (EC 4.2.1.0), encoded by unknown gene.
- NADH + H+ + 11-methyl-trans-dodec-2-enoyl-ACP → NAD + 11-methyl-dodecanoyl-ACP in the cytosol_0. 11-methyl-trans-dodec-2-enoyl-ACP:NAD+ oxidoreductase (A-specific) (EC 1.3.1.0), encoded by fig|6666666.260994.peg.585.
- Malonyl-acyl-carrierprotein- + 11-methyl-dodecanoyl-ACP → CO2 + ACP + 13-methyl-3-oxo-tetra-decanoyl-ACP in the cytosol_0. 11-methyl-dodecanoyl-ACP:malonyl-[acyl-carrier-protein] C-acyltransferase (decarboxylating) (EC 2.3.1.0), encoded by fig|6666666.260994.peg.3434 and fig|6666666.260994.peg.2295.
- NADPH + H+ + 13-methyl-3-oxo-tetra-decanoyl-ACP ⇌ NADP + 13-methyl-3-hydroxy-tetra-decanoyl-ACP in the cytosol_0. 13-methyl-3-oxo-tetra-decanoyl-ACP:NADP+ oxidoreductase (EC 1.1.1.0), encoded by fig|6666666.260994.peg.2231 or fig|6666666.260994.peg.2298 or fig|6666666.260994.peg.1775 or fig|6666666.260994.peg.866 or fig|6666666.260994.peg.2078 or fig|6666666.260994.peg.912 or fig|6666666.260994.peg.1223 or fig|6666666.260994.peg.1461 or fig|6666666.260994.peg.1977 or fig|6666666.260994.peg.1083.
- 13-methyl-3-hydroxy-tetra-decanoyl-ACP → H2O + 13-methyl-trans-tetra-dec-2-enoyl-ACP in the cytosol_0. 13-methyl-3-hydroxy-tetra-decanoyl-ACP hydro-lyase (EC 4.2.1.0), encoded by unknown gene.
- NADH + H+ + 13-methyl-trans-tetra-dec-2-enoyl-ACP → NAD + 13-methyl-tetra-decanoyl-ACP in the cytosol_0. 13-methyl-trans-tetra-dec-2-enoyl-ACP:NAD+ oxidoreductase (A-specific) (EC 1.3.1.0), encoded by fig|6666666.260994.peg.585.
- Malonyl-acyl-carrierprotein- + 13-methyl-tetra-decanoyl-ACP → CO2 + ACP + 15-methyl-3-oxo-hexa-decanoyl-ACP in the cytosol_0. 13-methyl-tetra-decanoyl-ACP:malonyl-[acyl-carrier-protein] C-acyltransferase (decarboxylating) (EC 2.3.1.0), encoded by fig|6666666.260994.peg.2295 and fig|6666666.260994.peg.3434.
- NADPH + H+ + 15-methyl-3-oxo-hexa-decanoyl-ACP ⇌ NADP + 15-methyl-3-hydroxy-hexa-decanoyl-ACP in the cytosol_0. 15-methyl-3-oxo-hexa-decanoyl-ACP:NADP+ oxidoreductase (EC 1.1.1.0), encoded by fig|6666666.260994.peg.2298 or fig|6666666.260994.peg.2231 or fig|6666666.260994.peg.1461 or fig|6666666.260994.peg.1083 or fig|6666666.260994.peg.1977 or fig|6666666.260994.peg.1223 or fig|6666666.260994.peg.912 or fig|6666666.260994.peg.2078 or fig|6666666.260994.peg.866 or fig|6666666.260994.peg.1775.
- 15-methyl-3-hydroxy-hexa-decanoyl-ACP → H2O + 15-methyl-trans-hexa-dec-2-enoyl-ACP in the cytosol_0. 15-methyl-3-hydroxy-hexa-decanoyl-ACP hydro-lyase (EC 4.2.1.0), encoded by unknown gene.
- NADH + H+ + 15-methyl-trans-hexa-dec-2-enoyl-ACP → NAD + 15-methyl-hexa-decanoyl-ACP in the cytosol_0. 15-methyl-trans-hexa-dec-2-enoyl-ACP:NAD+ oxidoreductase (A-specific) (EC 1.3.1.0), encoded by fig|6666666.260994.peg.585.
- H2O + 1-dodecanoyl-sn-glycerol 3-phosphate ⇌ H+ + Glycerol-3-phosphate + ddca in the cytosol_0. Lysophospholipase L1 (2-acylglycerophosphotidate, n-C12:0) (periplasm) (EC 3.1.1.5), encoded by fig|6666666.260994.peg.2306.
- H2O + 2-dodecanoyl-sn-glycerol 3-phosphate ⇌ 2 H+ + Glycerol-3-phosphate + ddca in the cytosol_0. Lysophospholipase L2 (2-acylglycerophosphotidate, n-C12:0) (EC 3.1.1.5), encoded by fig|6666666.260994.peg.2306.
- H2O + 2-octadec-11-enoyl-sn-glycerol 3-phosphate ⇌ 2 H+ + Glycerol-3-phosphate + octadecenoate in the cytosol_0. Lysophospholipase L2 (2-acylglycerophosphotidate, n-C18:1) (EC 3.1.1.5), encoded by fig|6666666.260994.peg.2306.
- H2O + 1-octadec-11-enoyl-sn-glycerol 3-phosphate ⇌ 2 H+ + Glycerol-3-phosphate + octadecenoate in the cytosol_0. Lysophospholipase L1 (2-acylglycerophosphotidate, n-C18:1) (periplasm) (EC 3.1.1.5), encoded by fig|6666666.260994.peg.2306.
- H2O + 1-hexadecanoyl-sn-glycerol 3-phosphate ⇌ 2 H+ + Glycerol-3-phosphate + Palmitate in the cytosol_0. Lysophospholipase L1 (2-acylglycerophosphotidate, n-C16:0) (periplasm) (EC 3.1.1.5), encoded by fig|6666666.260994.peg.2306.
- H+ + Glycerol-3-phosphate + Octadecanoyl-ACP → ACP + 1-octadecanoyl-sn-glycerol 3-phosphate in the cytosol_0. glycerol-3-phosphate acyltransferase (C18:0) (EC 2.3.1.15), encoded by fig|6666666.260994.peg.3435 and fig|6666666.260994.peg.450.
- H2O + 1-octadecanoyl-sn-glycerol 3-phosphate ⇌ H+ + Glycerol-3-phosphate + ocdca in the cytosol_0. Lysophospholipase L1 (2-acylglycerophosphotidate, n-C18:0) (periplasm) (EC 3.1.1.5), encoded by fig|6666666.260994.peg.2306.
- Glycerol-3-phosphate + CDP-1,2-dihexadecanoylglycerol ⇌ CMP + Phosphatidylglycerophosphate dihexadecanoyl in the cytosol_0. Phosphatidylglycerol synthase (n-C16:0) (EC 2.7.8.5), encoded by fig|6666666.260994.peg.2133.
- Glycerol-3-phosphate + CDP-1,2-dioctadec-11-enoylglycerol ⇌ CMP + Phosphatidylglycerophosphate dioctadec-11-enoyl in the cytosol_0. Phosphatidylglycerol synthase (n-C18:1) (EC 2.7.8.5), encoded by fig|6666666.260994.peg.2133.
- H2O + 2-octadecanoyl-sn-glycerol 3-phosphate ⇌ 2 H+ + Glycerol-3-phosphate + ocdca in the cytosol_0. Lysophospholipase L2 (2-acylglycerophosphotidate, n-C18:0) (EC 3.1.1.5), encoded by fig|6666666.260994.peg.2306.
- H2O + 2-hexadec-9-enoyl-sn-glycerol 3-phosphate ⇌ 2 H+ + Glycerol-3-phosphate + hexadecenoate in the cytosol_0. Lysophospholipase L2 (2-acylglycerophosphotidate, n-C16:1) (EC 3.1.1.5), encoded by fig|6666666.260994.peg.2306.
- Glycerol-3-phosphate + Menaquinone 8 → Glycerone-phosphate + Menaquinol 8 in the cytosol_0. glycerol-3-phosphate dehydrogenase (menaquinone-8) (EC 1.1.99.5), encoded by fig|6666666.260994.peg.1790.
- H2O + Glycerone-phosphate → Phosphate + Glycerone in the cytosol_0. Glycerone phosphate phosphohydrolase (alkaline optimum) (EC 3.1.3.1, 3.1.3.2), encoded by fig|6666666.260994.peg.3539 or fig|6666666.260994.peg.277 or fig|6666666.260994.peg.876 or fig|6666666.260994.peg.548 or fig|6666666.260994.peg.373 or fig|6666666.260994.peg.897 or fig|6666666.260994.peg.677 or fig|6666666.260994.peg.3599.
- Fumarate + Menaquinol 8 ⇌ Succinate + Menaquinone 8 in the cytosol_0. fumarate reductase (EC 1.3.99.1), encoded by fig|6666666.260994.peg.2073 or unknown genes and fig|6666666.260994.peg.2074 and unknown gene and fig|6666666.260994.peg.2075) or (fig|6666666.260994.peg.2073 and fig|6666666.260994.peg.1026).
- Fumarate + 2-Demethylmenaquinol 8 ⇌ Succinate + 2-Demethylmenaquinone 8 in the cytosol_0. fumarate reductase (EC 1.3.99.1), encoded by fig|6666666.260994.peg.2073 or unknown genes and fig|6666666.260994.peg.2075 and unknown gene and fig|6666666.260994.peg.2074) or (fig|6666666.260994.peg.2073 and fig|6666666.260994.peg.1026).
- Succinate + H+ + Cystathionine ⇌ L-Cysteine + O-Succinyl-L-homoserine in the cytosol_0. O-Succinyl-L-homoserine succinate-lyase (adding cysteine) (EC 2.5.1.48), encoded by fig|6666666.260994.peg.1630.
- H2O + Gly-Cys ⇌ Glycine + L-Cysteine in the cytosol_0. Gly-Cys aminopeptidase (EC 3.4.11.2), encoded by (fig|6666666.260994.peg.2424 or fig|6666666.260994.peg.2482) or fig|6666666.260994.peg.1919 or (fig|6666666.260994.peg.384 or fig|6666666.260994.peg.2271) or fig|6666666.260994.peg.1293.
- H2O + gly-asp-L ⇌ Glycine + L-Aspartate in the cytosol_0. aminopeptidase (EC 3.4.13.18), encoded by (fig|6666666.260994.peg.2424 or fig|6666666.260994.peg.2482) or fig|6666666.260994.peg.1919 or (fig|6666666.260994.peg.2271 or fig|6666666.260994.peg.384) or fig|6666666.260994.peg.1293.
- H2O + Gly-Phe ⇌ Glycine + L-Phenylalanine in the cytosol_0. Gly-Phe aminopeptidase (EC 3.4.11.2), encoded by (fig|6666666.260994.peg.2424 or fig|6666666.260994.peg.2482) or fig|6666666.260994.peg.1919 or (fig|6666666.260994.peg.2271 or fig|6666666.260994.peg.384) or fig|6666666.260994.peg.1293.
- H2O + L-alanylglycine ⇌ Glycine + L-Alanine in the cytosol_0. aminopeptidase (EC 3.4.13.18), encoded by (fig|6666666.260994.peg.2482 or fig|6666666.260994.peg.2424) or fig|6666666.260994.peg.1919 or (fig|6666666.260994.peg.384 or fig|6666666.260994.peg.2271) or fig|6666666.260994.peg.1293.
- H2O + Gly-Tyr ⇌ Glycine + L-Tyrosine in the cytosol_0. Gly-Try aminopeptidase (EC 3.4.11.2), encoded by (fig|6666666.260994.peg.2424 or fig|6666666.260994.peg.2482) or fig|6666666.260994.peg.1919 or (fig|6666666.260994.peg.384 or fig|6666666.260994.peg.2271) or fig|6666666.260994.peg.1293.
- H2O + Gly-Gln ⇌ Glycine + L-Glutamine in the cytosol_0. aminopeptidase (EC 3.4.13.18), encoded by (fig|6666666.260994.peg.2482 or fig|6666666.260994.peg.2424) or fig|6666666.260994.peg.1919 or (fig|6666666.260994.peg.2271 or fig|6666666.260994.peg.384) or fig|6666666.260994.peg.1293.
- H2O + gly-glu-L ⇌ L-Glutamate + Glycine in the cytosol_0. methionyl aminopeptidase, encoded by (fig|6666666.260994.peg.2424 or fig|6666666.260994.peg.2482) or fig|6666666.260994.peg.1919 or (fig|6666666.260994.peg.2271 or fig|6666666.260994.peg.384) or fig|6666666.260994.peg.1293.
- ATP + L-Glutamate + 10-Formyltetrahydrofolate → ADP + Phosphate + H+ + 10-Formyl-THF-L-glutamate in the cytosol_0. 10-Formyltetrahydrofolate:L-glutamate ligase (ADP-forming) (EC 6.3.2.12, 6.3.2.17), encoded by fig|6666666.260994.peg.1839 and fig|6666666.260994.peg.1839.
- H2O + ala-L-glu-L ⇌ L-Glutamate + L-Alanine in the cytosol_0. methionyl aminopeptidase, encoded by (fig|6666666.260994.peg.2482 or fig|6666666.260994.peg.2424) or fig|6666666.260994.peg.1919 or (fig|6666666.260994.peg.384 or fig|6666666.260994.peg.2271) or fig|6666666.260994.peg.1293.
- 2-Oxoglutarate + 4-Hydroxy-L-glutamate ⇌ L-Glutamate + 4-Hydroxy-2-oxoglutarate in the cytosol_0. 4-Hydroxy-L-glutamate:2-oxoglutarate aminotransferase (EC 2.6.1.23), encoded by fig|6666666.260994.peg.3332 or fig|6666666.260994.peg.3441.